A KEGG organism pathway
Organism: Candidatus Endolissoclinum faulkneri L5 (Prokaryotes > Bacteria > Alphaproteobacteria > Endolissoclinum)
The steps and any description are KEGG's general ones. This genome's genes are matched to them by orthology.

Interactions and regulation (reference wiring, genes placed by orthology):
  Key: -> activation, -| inhibition, => induced expression, =| repressed expression, --- binding, -+- dissociation, ..> indirect effect, -/- lost interaction, ... state change.
  beta-Lactam antibiotics -| mrcA; mrdA; the complex of P856_475 [acrB] + P856_476 [acrA] + P856_636 [tolC]

Genes:
  P856_476: efflux transporter, RND family, MFP subunit [K03585]
  P856_475: acrB/AcrD/AcrF family protein [K18138]
  P856_636: branched-chain amino acid aminotransferase [K12340]
  mrcA (P856_266): penicillin-binding protein 1A (PBP-1a) (PBP1a) MrcA, putative [K05366; EC 2.4.99.28, 3.4.16.4]
  mrdA (P856_695): penicillin-binding protein 2 [K05515; EC 3.4.16.4]

Name of this pathway: beta-Lactam resistance - Candidatus Endolissoclinum faulkneri L5
KEGG pathway efk01501
Class: Human Diseases > Drug resistance: antimicrobial

The beta-lactam antibiotics are the most widely used group of antibiotics, which exert their effect by interfering with the structural crosslinking of peptidoglycans in bacterial cell walls. Over the past decades, a rapid increase in the number of beta-lactam-resistant clinical isolates is observed. Bacterial resistance to beta-lactam antibiotics can be achieved by any of the following strategies: producing inactivating enzymes called beta-lactamases, altering the beta-lactam targets of penicillin-binding proteins (PBPs), reducing transport of beta-lactams into the periplasmic space via changes in porins, and using the mechanisms for exclusion of beta-lactams by way of efflux pumps. Resistance may result from intrinsic properties of organisms, through gene mutations, and through plasmid- and transposon-specified genes.
